filtered-Reactions.tbl (DriesClose/Validation-PaRMMoSaHN): L-isoleucine biosynthesis II
Organism: an organism or community that the file does not name
16 reactions and 8 genes.

- 2-Oxoglutarate + L-Leucine ⇌ L-Glutamate + 4MOP in the cytosol. L-Leucine:2-oxoglutarate aminotransferase (EC 2.6.1.42), encoded by HFBJIN_05660.
- 2-Oxoglutarate + L-Valine ⇌ L-Glutamate + 3-Methyl-2-oxobutanoate in the cytosol. L-Valine:2-oxoglutarate aminotransferase (EC 2.6.1.42), encoded by HFBJIN_05660.
- 2-Oxoglutarate + L-Isoleucine ⇌ L-Glutamate + 3MOP in the cytosol. L-Isoleucine:2-oxoglutarate aminotransferase (EC 2.6.1.42), encoded by HFBJIN_05660.
- 2,3-Dihydroxy-isovalerate → H2O + 3-Methyl-2-oxobutanoate in the cytosol. 2,3-Dihydroxy-3-methylbutanoate hydro-lyase (EC 4.2.1.9), encoded by HFBJIN_08160 or HFBJIN_20810.
- D-Citramalate ⇌ H2O + Citraconate in the cytosol. (R)-2-Methylmalate hydro-lyase (EC 4.2.1.35), encoded by HFBJIN_01265.
- (2R)-2,3-dihydroxy-3-methylbutanoate → H2O + 3-Methyl-2-oxobutanoate in the cytosol. (R)-2,3-Dihydroxy-3-methylbutanoate hydro-lyase (EC 4.2.1.9), encoded by HFBJIN_08160 or HFBJIN_20810.
- H+ + 2 Pyruvate → CO2 + ALCTT in the cytosol. pyruvate:pyruvate acetaldehydetransferase (decarboxylating) (EC 2.2.1.6, 4.1.3.18), encoded by HFBJIN_01280 or HFBJIN_13655 or HFBJIN_14845.
- ALCTT + TPP ⇌ Pyruvate + 2-Hydroxyethyl-ThPP in the cytosol. 2-Acetolactate pyruvate-lyase (carboxylating) (EC 2.2.1.6, 4.1.3.18), encoded by HFBJIN_01280 or HFBJIN_13655 or HFBJIN_14845.
- H+ + Pyruvate + TPP → CO2 + 2-Hydroxyethyl-ThPP in the cytosol. pyruvate:thiamin diphosphate acetaldehydetransferase (decarboxylating) (EC 2.2.1.6, 4.1.3.18), encoded by HFBJIN_01280 or HFBJIN_13655 or HFBJIN_14845.
- 2-Hydroxyethyl-ThPP + 2-Oxobutyrate ⇌ TPP + 2-Aceto-2-hydroxybutanoate in the cytosol. (S)-2-Aceto-2-hydroxybutanoate pyruvate-lyase (carboxylating) (EC 2.2.1.6, 4.1.3.18), encoded by HFBJIN_01280 or HFBJIN_13655 or HFBJIN_14845.
- TPP + (2S)-2-hydroxy-2-methyl-3-oxobutanoate ⇌ Pyruvate + 2-Hydroxyethyl-ThPP in the cytosol. (S)-2-Acetolactate pyruvate-lyase (carboxylating) (EC 2.2.1.6, 4.1.3.18), encoded by HFBJIN_01280 or HFBJIN_13655 or HFBJIN_14845.
- H+ + Pyruvate + 2-Oxobutyrate → CO2 + 2-Aceto-2-hydroxybutanoate in the cytosol. pyruvate:2-oxobutanoate acetaldehydetransferase (decarboxylating) (EC 2.2.1.6, 4.1.3.18), encoded by HFBJIN_01280 or HFBJIN_13655 or HFBJIN_14845.
- H+ + NADPH + 2-Aceto-2-hydroxybutanoate ⇌ NADP + 2,3-Dihydroxy-3-methylvalerate in the cytosol. ketol-acid reductoisomerase (2-Acetolactate) (EC 1.1.1.86, 1.1.1.89), encoded by HFBJIN_01285.
- 2,3-Dihydroxy-3-methylvalerate → H2O + 3MOP in the cytosol. (R)-2,3-Dihydroxy-3-methylpentanoate hydro-lyase (EC 4.2.1.9), encoded by HFBJIN_08160 or HFBJIN_20810.
- 2,3-Dihydroxy-3-methylvalerate → H2O + (R)-2-Oxo-3-methylpentanoate in the cytosol. dihydroxy-acid dehydratase (2,3-dihydroxy-3-methylpentanoate) (EC 4.2.1.9), encoded by HFBJIN_08160 or HFBJIN_20810.
- H+ + 2 Pyruvate → CO2 + (2S)-2-hydroxy-2-methyl-3-oxobutanoate in the cytosol. pyruvate:pyruvate acetaldehydetransferase (decarboxylating) (EC 2.2.1.6, 4.1.3.18), encoded by HFBJIN_01280 or HFBJIN_13655 or HFBJIN_14845.